One subsystem of AGORA2 Bacillus cereus BMG1 7, a genome-scale metabolic model of Bacillus cereus BMG1 7, version 2.01: 5 reactions and 8 genes.

1. GTP Cyclohydrolase I, EC 3.5.4.16
   GTP + H2O → 7,8-dihydroneopterin 3-triphosphate(4-) + Formate + H+  (cytosol)
   Genes: 1053196.3.2514_1.peg
   Rhea 17476; KEGG R00424; MetaNetX MNXR100453

2. 6-Pyruvoyltetrahydropterin Synthase, EC 4.2.3.12
   7,8-dihydroneopterin 3-triphosphate(4-) → 6-pyruvoyl-5,6,7,8-tetrahydropterin + triphosphate(5-)  (cytosol)
   Genes: WP_000368414.1
   Rhea 22051; KEGG R04286; MetaNetX MNXR103331

3. Tetrahydrobiopterin-4A-Carbinolamine Dehydratase
   4a-hydroxytetrahydrobiopterin → 6,7-dihydrobiopterin + H2O  (cytosol)
   Genes: IES_RS04390 or WP_000979538.1
   MetaNetX MNXR104802

4. 6, 7-Dihydropteridine Reductase, EC 1.5.1.34
   6,7-dihydrobiopterin + H+ + NADH → NAD+ + 5,6,7,8-tetrahydrobiopterin  (cytosol)
   Genes: IES_RS22765 or IES_RS09740 or WP_001170939.1 or WP_001987238.1
   MetaNetX MNXR97436

5. NADPH:6, 7-Dihydropteridine Oxidoreductase Ec:1.5.1.34
   6,7-dihydrobiopterin + H+ + NADPH → NADP+ + 5,6,7,8-tetrahydrobiopterin  (cytosol)
   Genes: WP_001987238.1 or IES_RS22765 or IES_RS09740 or WP_001170939.1
   MetaNetX MNXR105334

Subsystem: Tetrahydrobiopterin metabolism